Naphthalene degradation in Lactobacillus gallinarum
Subsystem of Lactobacillus gallinarum strain An101 (Tjmoutinho/Lactobacillus), a genome-scale metabolic model of Lactobacillus gallinarum. It holds 7 reactions and 2 genes.
The model file names no subsystems; reactions are grouped by the subsystem or pathway that their identifiers have in BiGG, VMH, KEGG or MetaCyc, so a group may be only a fragment of its pathway.

- H2O + NAD + 3-Methylsalicylaldehyde ⇌ NADH + 2 H+ + 3-Methylsalicylate in the cytosol. rxn04723 (EC 1.2.1.-), encoded by 52242_._8_._peg_._1163.
- NAD + (2-Naphthyl)methanol ⇌ NADH + H+ + 2-Naphthaldehyde in the cytosol. (2-naphthyl)methanol:NAD+ oxidoreductase (EC 1.1.1.1), encoded by 52242_._8_._peg_._1250.
- H2O + NAD + 2-Naphthaldehyde ⇌ NADH + 2 H+ + 2-Naphthoic acid in the cytosol. rxn04737 (EC 1.2.1.-), encoded by 52242_._8_._peg_._1163.
- H2O + NAD + Salicylaldehyde ⇌ NADH + 2 H+ + SALC in the cytosol. salicylaldehyde:NAD+ oxidoreductase (EC 1.2.1.-, 1.2.1.65), encoded by 52242_._8_._peg_._1163.
- NAD + 1-Naphthalenemethanol ⇌ NADH + H+ + 1-Naphthaldehyde in the cytosol. 1-hydroxymethylnaphthalene:NAD+ oxidoreductase (EC 1.1.1.1), encoded by 52242_._8_._peg_._1250.
- H2O + NAD + 1-Naphthaldehyde ⇌ NADH + 2 H+ + 1-Naphthoic acid in the cytosol. rxn04727 (EC 1.2.1.-), encoded by 52242_._8_._peg_._1163.
- H2O + NAD + 4-Hydroxymethylsalicylaldehyde ⇌ NADH + 2 H+ + 4-Hydroxymethylsalicylate in the cytosol. rxn04744 (EC 1.2.1.-), encoded by 52242_._8_._peg_._1163.

Genes: 52242_._8_._peg_._1163, 52242_._8_._peg_._1250